Alanine, aspartate and glutamate metabolism - Chryseobacterium sp. KCF3-3
KEGG pathway chrk00250
Organism: Chryseobacterium sp. KCF3-3 (Prokaryotes > Bacteria > Bacteroidota > Chryseobacterium)
Genes are placed on KEGG's reference pathway by orthology. The organism may not use every step.
Only part of this genome's gene assignments is listed here.
Class: Metabolism > Amino acid metabolism

Reactions
  L-Glutamate <=> Ammonia + 2-Oxoglutarate. L-Glutamate + NADP+ + H2O <=> 2-Oxoglutarate + Ammonia + NADPH + H+ (R00248, EC 1.4.1.4). Catalysed by glutamate dehydrogenase (NADP+): gdhA (KCF3NO3_17430).
  L-Glutamine => Ammonia + L-Glutamate. L-Glutamine + H2O <=> L-Glutamate + Ammonia (R00256, EC 3.5.1.2, 6.3.5.5). Catalysed by glutaminase: glsA (KCF3NO3_00420); carbamoyl-phosphate synthase large subunit: carB (KCF3NO3_32220).
  L-Glutamine => Carbamoyl phosphate. 2 ATP + L-Glutamine + HCO3- + H2O <=> 2 ADP + Orthophosphate + L-Glutamate + Carbamoyl phosphate (R00575, EC 6.3.5.5). Catalysed by carbamoyl-phosphate synthase large subunit: carB.
  L-Glutamine => D-Glucosamine 6-phosphate. L-Glutamine + D-Fructose 6-phosphate <=> L-Glutamate + D-Glucosamine 6-phosphate (R00768, EC 2.6.1.16). Catalysed by glutamine---fructose-6-phosphate transaminase (isomerizing): glmS (KCF3NO3_24830).
  L-Glutamine => 5-Phosphoribosylamine. 5-Phosphoribosylamine + Diphosphate + L-Glutamate <=> L-Glutamine + 5-Phospho-alpha-D-ribose 1-diphosphate + H2O (R01072, EC 2.4.2.14). Catalysed by amidophosphoribosyltransferase: purF (KCF3NO3_38940).
  (S)-1-Pyrroline-5-carboxylate <=> L-Glutamate. (S)-1-Pyrroline-5-carboxylate + NAD+ + 2 H2O <=> L-Glutamate + NADH + H+ (R00707, EC 1.2.1.88). Catalysed by 1-pyrroline-5-carboxylate dehydrogenase: pruA (KCF3NO3_01630).
  (S)-1-Pyrroline-5-carboxylate <=> L-Glutamate. (S)-1-Pyrroline-5-carboxylate + NADP+ + 2 H2O <=> L-Glutamate + NADPH + H+ (R00708, EC 1.2.1.88). Catalysed by 1-pyrroline-5-carboxylate dehydrogenase: pruA.
  L-Aspartate => Oxaloacetate. L-Aspartate + H2O + Oxygen <=> Oxaloacetate + Ammonia + Hydrogen peroxide (R00357, EC 1.4.3.16). Catalysed by L-aspartate oxidase: nadB (KCF3NO3_18960).
  L-Aspartate => Fumarate. L-Aspartate <=> Fumarate + Ammonia (R00490, EC 4.3.1.1). Catalysed by aspartate ammonia-lyase: aspA (KCF3NO3_27030).
  L-Aspartate <=> L-Asparagine. ATP + L-Aspartate + L-Glutamine + H2O <=> AMP + Diphosphate + L-Asparagine + L-Glutamate (R00578, EC 6.3.5.4). Catalysed by asparagine synthase (glutamine-hydrolysing): asnB_1 (KCF3NO3_05160), asnB_2 (KCF3NO3_12450), asnB_3 (KCF3NO3_25570).
  N6-(1,2-Dicarboxyethyl)-AMP => Fumarate. N6-(1,2-Dicarboxyethyl)-AMP <=> Fumarate + AMP (R01083, EC 4.3.2.2). Catalysed by adenylosuccinate lyase: purB (KCF3NO3_46040).
  L-Aspartate => N-Carbamoyl-L-aspartate. Carbamoyl phosphate + L-Aspartate <=> Orthophosphate + N-Carbamoyl-L-aspartate (R01397, EC 2.1.3.2). Catalysed by aspartate carbamoyltransferase catalytic subunit: pyrB (KCF3NO3_32200).
  N-(L-Arginino)succinate => Fumarate. N-(L-Arginino)succinate <=> Fumarate + L-Arginine (R01086, EC 4.3.2.1). Catalysed by argininosuccinate lyase: argH (KCF3NO3_32170).
